Pathway: Glutathione metabolism - Escherichia coli O81 ED1a (commensal)
KEGG pathway ecq00480
Organism: Escherichia coli O81 ED1a (commensal) (Prokaryotes > Bacteria > Enterobacteria > Escherichia)
Genes are placed on KEGG's reference pathway by orthology. The organism may not use every step.
Class: Metabolism > Metabolism of other amino acids

Glutathione biosynthesis, glutamate => glutathione (module M00118, complete in this genome)
Step 1: L-Glutamate => gamma-L-Glutamyl-L-cysteine. ATP + L-Glutamate + L-Cysteine <=> ADP + Orthophosphate + gamma-L-Glutamyl-L-cysteine (R00894, EC 6.3.2.2). Catalysed by glutamate---cysteine ligase: gshA (ECED1_3142); glutamate---cysteine ligase / carboxylate-amine ligase: ybdK (ECED1_0573).
Step 2: gamma-L-Glutamyl-L-cysteine => Glutathione. ATP + gamma-L-Glutamyl-L-cysteine + Glycine <=> ADP + Orthophosphate + Glutathione (R00497, EC 6.3.2.3). Catalysed by glutathione synthase: gshB (ECED1_3410).

Further reactions
- 5-Oxoproline => L-Glutamate. ATP + 5-Oxoproline + 2 H2O <=> ADP + Orthophosphate + L-Glutamate (R00251, EC 3.5.2.9). Catalysed by 5-oxoprolinase (ATP-hydrolysing) subunit A: ybgL (ECED1_0685); 5-oxoprolinase (ATP-hydrolysing) subunit B: ybgJ (ECED1_0683); 5-oxoprolinase (ATP-hydrolysing) subunit C: ybgK (ECED1_0684).
- NADPH + Glutathione disulfide => NADP+ + Glutathione. 2 Glutathione + NADP+ <=> Glutathione disulfide + NADPH + H+ (R00115, EC 1.8.1.7). Catalysed by glutathione reductase (NADPH): gor (ECED1_4169).
- Glutathione => Glutathione disulfide. Hydrogen peroxide + 2 Glutathione <=> Glutathione disulfide + 2 H2O (R00274, EC 1.11.1.9). Catalysed by glutathione peroxidase: btuE (ECED1_1912).
- Glutathione => Cys-Gly + L-Glutamate. Glutathione + H2O <=> Cys-Gly + L-Glutamate (R00494, EC 3.4.19.13). Catalysed by gamma-glutamyltranspeptidase / glutathione hydrolase: ggt (ECED1_4120).
- Cys-Gly => Glycine + L-Cysteine. Cys-Gly + H2O <=> L-Cysteine + Glycine (R00899, EC 3.4.11.1, 3.4.11.2, 3.4.11.23, 3.4.13.-). Catalysed by leucyl aminopeptidase: pepA (ECED1_5113); aminopeptidase N: pepN (ECED1_0962); dipeptidase D: pepD (ECED1_0271); PepB aminopeptidase: pepB (ECED1_2954).
- Glutathione + L-Amino acid => (5-L-Glutamyl)-L-amino acid + Cys-Gly. Glutathione + L-Amino acid <=> Cys-Gly + (5-L-Glutamyl)-L-amino acid (R01262, EC 2.3.2.2). Catalysed by gamma-glutamyltranspeptidase / glutathione hydrolase: ggt.
- Spermidine + Glutathione => Glutathionylspermidine. ATP + Glutathione + Spermidine <=> ADP + Orthophosphate + Glutathionylspermidine (R01917, EC 6.3.1.8). Catalysed by glutathionylspermidine amidase/synthetase: gss (ECED1_3638).
- Glutathionylspermidine => Spermidine + Glutathione. Glutathionylspermidine + H2O <=> Glutathione + Spermidine (R01918, EC 3.5.1.78). Catalysed by glutathionylspermidine amidase/synthetase: gss.
- RX + Glutathione => R-S-Glutathione. RX + Glutathione <=> Halide + R-S-Glutathione (R03522, EC 2.5.1.18). Catalysed by glutathione S-transferase: yliJ (ECED1_0802), gst (ECED1_1836), yfcF (ECED1_2765).
- R-S-Glutathione => R-S-Cysteinylglycine + L-Glutamate. R-S-Glutathione + H2O <=> R-S-Cysteinylglycine + L-Glutamate (R03916, EC 2.3.2.2). Catalysed by gamma-glutamyltranspeptidase / glutathione hydrolase: ggt.
- R-S-Cysteinylglycine => S-Substituted L-cysteine + Glycine. R-S-Cysteinylglycine + H2O <=> S-Substituted L-cysteine + Glycine (R04951, EC 3.4.11.1, 3.4.11.2, 3.4.11.23, 3.4.13.-). Catalysed by leucyl aminopeptidase: pepA; aminopeptidase N: pepN; dipeptidase D: pepD; PepB aminopeptidase: pepB.
- Glutathione <=> Cys-Gly + 5-Oxoproline (R11861, EC 4.3.2.7). Catalysed by glutathione-specific gamma-glutamylcyclotransferase: chaC (ECED1_1367).
- NADP+ => NADPH. Isocitrate + NADP+ <=> 2-Oxoglutarate + CO2 + NADPH + H+ (R00267, EC 1.1.1.42). Catalysed by isocitrate dehydrogenase: icd (ECED1_1280).
- NADP+ => NADPH. 6-Phospho-D-gluconate + NADP+ <=> D-Ribulose 5-phosphate + CO2 + NADPH + H+ (R01528, EC 1.1.1.44). Catalysed by 6-phosphogluconate dehydrogenase: gnd (ECED1_2378).
- NADP+ => NADPH. beta-D-Glucose 6-phosphate + NADP+ <=> D-Glucono-1,5-lactone 6-phosphate + NADPH + H+ (R02736, EC 1.1.1.363, 1.1.1.49). Catalysed by glucose-6-phosphate 1-dehydrogenase: zwf (ECED1_2057).
- L-Ornithine => Putrescine. L-Ornithine <=> Putrescine + CO2 (R00670, EC 4.1.1.17). Catalysed by ornithine decarboxylase: speF (ECED1_0672), speC (ECED1_3428).
- Putrescine => Spermidine. S-Adenosylmethioninamine + Putrescine <=> 5'-Methylthioadenosine + Spermidine (R01920, EC 2.5.1.16). Catalysed by spermidine synthase: speE (ECED1_0125).
- Cadaverine => Aminopropylcadaverine. S-Adenosylmethioninamine + Cadaverine <=> 5'-Methylthioadenosine + Aminopropylcadaverine (R08359, EC 2.5.1.16). Catalysed by spermidine synthase: speE.

Modules complete in this genome
- Glutathione biosynthesis, glutamate => glutathione (M00118)
